One subsystem of L_lactis_fbc_delGLUSx_delGLUSy (behzadk/ParaGEM), a genome-scale metabolic model of an organism or community that the file does not name: 20 reactions and 20 genes.
The model file names no subsystems; reactions are grouped by the subsystem or pathway that their identifiers have in BiGG, VMH, KEGG or MetaCyc, so a group may be only a fragment of its pathway.

- D-Erythrose 4-phosphate + H2O + Phosphoenolpyruvate → 2-Dehydro-3-deoxy-D-arabino-heptonate 7-phosphate + Phosphate in the cytosol. 3-deoxy-D-arabino-heptulosonate 7-phosphate synthetase (EC 2.5.1.54), encoded by AAK04214_1.
- 2-Dehydro-3-deoxy-D-arabino-heptonate 7-phosphate → 3-Dehydroquinate + Phosphate in the cytosol. 3-dehydroquinate synthase (EC 4.2.3.4), encoded by AAK05841_1 or AAK05854_1.
- 3-Dehydroquinate → 3-Dehydroshikimate + H2O in the cytosol. 3-dehydroquinate dehydratase, irreversible (EC 4.2.1.10), encoded by AAK05740_1.
- 3-Dehydroshikimate + H+ + Nicotinamide adenine dinucleotide phosphate - reduced ⇌ Nicotinamide adenine dinucleotide phosphate + Shikimate in the cytosol. Shikimate dehydrogenase (EC 1.1.1.282), encoded by AAK05855_1.
- ATP + Shikimate → ADP + H+ + Shikimate 5-phosphate in the cytosol. Shikimate kinase (EC 2.7.1.71), encoded by AAK05841_1.
- Phosphoenolpyruvate + Shikimate 5-phosphate ⇌ 5-O-(1-Carboxyvinyl)-3-phosphoshikimate + Phosphate in the cytosol. 3-phosphoshikimate 1-carboxyvinyltransferase (EC 2.5.1.19), encoded by AAK05842_1.
- 5-O-(1-Carboxyvinyl)-3-phosphoshikimate → Chorismate + Phosphate in the cytosol. Chorismate synthase (EC 4.2.3.5), encoded by AAK05850_1.
- Chorismate + L-Glutamine → Anthranilate + L-Glutamate + H+ + Pyruvate in the cytosol. Anthranilate synthase (EC 4.1.3.27), encoded by AAK05566_1 or AAK06148_1 or (AAK05567_1 and AAK05568_1).
- Anthranilate + 5-Phospho-alpha-D-ribose 1-diphosphate → Diphosphate + N-(5-Phospho-D-ribosyl)anthranilate in the cytosol. Anthranilate phosphoribosyltransferase (EC 2.4.2.18), encoded by AAK05566_1.
- N-(5-Phospho-D-ribosyl)anthranilate → 1-(2-Carboxyphenylamino)-1-deoxy-D-ribulose 5-phosphate in the cytosol. Phosphoribosylanthranilate isomerase (irreversible) (EC 5.3.1.24), encoded by AAK05564_1.
- 1-(2-Carboxyphenylamino)-1-deoxy-D-ribulose 5-phosphate + H+ → C'-(3-Indolyl)-glycerol 3-phosphate + CO2 + H2O in the cytosol. Indole-3-glycerol-phosphate synthase (EC 4.1.1.48), encoded by AAK05565_1.
- C'-(3-Indolyl)-glycerol 3-phosphate + L-Serine → Glyceraldehyde 3-phosphate + H2O + L-Tryptophan in the cytosol. Tryptophan synthase (indoleglycerol phosphate) (EC 4.2.1.20), encoded by AAK05560_1 and AAK05561_1.
- C'-(3-Indolyl)-glycerol 3-phosphate → Glyceraldehyde 3-phosphate + Indole in the cytosol. Tryptophan synthase (indoleglycerol phosphate) (EC 4.2.1.20), encoded by AAK05560_1.
- Indole + L-Serine → H2O + L-Tryptophan in the cytosol. Tryptophan synthase (indole) (EC 4.2.1.20), encoded by AAK05561_1.
- 2-Oxoglutarate + L-Phenylalanine ⇌ L-Glutamate + Phenylpyruvate in the cytosol. Phenylalanine transaminase (EC 2.6.1.9), encoded by AAK06130_1.
- 2-Oxoglutarate + L-Tyrosine ⇌ 3-(4-Hydroxyphenyl)pyruvate + L-Glutamate in the cytosol. Tyrosine transaminase (EC 2.6.1.1, 2.6.1.5, 2.6.1.57), encoded by AAK06130_1.
- Chorismate → Prephenate in the cytosol. Chorismate mutase (EC 5.4.99.5), encoded by AAK06295_1.
- Nicotinamide adenine dinucleotide + Prephenate → 3-(4-Hydroxyphenyl)pyruvate + CO2 + Nicotinamide adenine dinucleotide - reduced in the cytosol. Prephenate dehydrogenase (EC 1.3.1.12), encoded by AAK05843_1.
- H+ + Prephenate → CO2 + H2O + Phenylpyruvate in the cytosol. Prephenate dehydratase (EC 4.2.1.91), encoded by AAK05840_1 or AAK06295_1.
- H+ + Indolepyruvate ⇌ CO2 + Indole 3 acetaldehyde in the cytosol. Indole 3 pyruvate decarboxylase (EC 4.1.1.74), encoded by AAK05402_1.

Subsystem: Tyrosine, Tryptophan, and Phenylalanine Metabolism